Organism: Homo sapiens
Category: Metabolic

Reactions and transport
1. NADH + Dihydroxyacetone phosphate + Hydrogen Ion => NAD + Glycerol 3-phosphate; enzyme: Glycerol-3-phosphate dehydrogenase [NAD(+)], cytoplasmic (GPD1)
2. Octanoyl-CoA + Glycerol 3-phosphate => Coenzyme A + LPA(8:0/0:0); enzyme: Glycerol-3-phosphate acyltransferase 1, mitochondrial (GPAM)
3. LPA(8:0/0:0) + Anteisopentacosanoyl-CoA => Coenzyme A + PA(8:0/a-25:0); enzyme: 1-acyl-sn-glycerol-3-phosphate acyltransferase alpha (AGPAT1)
4. PA(8:0/a-25:0) + Water => DG(8:0/a-25:0/0:0) + Phosphate; enzyme: Phosphatidate phosphatase LPIN1 (LPIN1)
5. Isooctadecanoyl-CoA + DG(8:0/a-25:0/0:0) => Coenzyme A + TG(8:0/a-25:0/i-18:0); enzyme: Diacylglycerol O-acyltransferase 1 (DGAT1)

Linked pathways
Glycolysis via Dihydroxyacetone phosphate

Proteins
Glycerol-3-phosphate acyltransferase 1, mitochondrial (GPAM, Q9HCL2); Glycerol-3-phosphate dehydrogenase [NAD(+)], cytoplasmic (GPD1, P21695); 1-acyl-sn-glycerol-3-phosphate acyltransferase alpha (AGPAT1, Q99943); Diacylglycerol O-acyltransferase 1 (DGAT1, O75907); Phosphatidate phosphatase LPIN1 (LPIN1, Q14693)

Metabolites
Anteisopentacosanoyl-CoA; Coenzyme A; DG(8:0/a-25:0/0:0); Dihydroxyacetone phosphate; Glycerol 3-phosphate; Hydrogen Ion; Isooctadecanoyl-CoA; LPA(8:0/0:0); NAD; NADH; Octanoyl-CoA; PA(8:0/a-25:0); Phosphate; TG(8:0/a-25:0/i-18:0); Water

Summary
A triglyceride (TG, triacylglycerol, TAG, or triacylglyceride) is an ester derived from glycerol and three fatty acids. Triglycerides are the main constituents of body fat in humans and other animals, as well as vegetable fat. They are also present in the blood to enable the bidirectional transference of adipose fat and blood glucose from the liver, and are a major component of human skin oils. (Wikipedia) De novo biosynthesis of triglycerides is also known as the phosphatidic acid pathway, and it is mainly associated with the liver and adipose tissue. All membrane-localized enzymes are coloured dark green in the image. First, dihydroxyacetone phosphate (or glycerone phosphate) from glycolysis is used by the cytosolic enzyme glycerol-3-phosphate dehydrogenase [NAD(+)] to synthesize sn-glycerol 3-phosphate. Second, the mitochondrial outer membrane enzyme glycerol-3-phosphate acyltransferase esterifies an acyl-group to the sn-1 position of sn-glycerol 3-phosphate to form 1-acyl-sn-glycerol 3-phosphate (lysophosphatidic acid or LPA). The next three steps are localized to the endoplasmic reticulum membrane. The enzyme 1-acyl-sn-glycerol-3-phosphate acyltransferase converts LPA into phosphatidic acid (1,2-diacyl-sn-glycerol 3-phosphate) by esterifying an acyl-group to the sn-2 position of the glycerol backbone. Next, magnesium-dependent phosphatidate phosphatase catalyzes the conversion of phosphatidic acid into diacylglycerol. Last, the enzyme diacylglycerol O-acyltransferase synthesizes triacylglycerol from diacylglycerol and a fatty acyl-CoA.

References
PMID 18238778, PMID 21873652, PMID 16214399, PMID 8944226, PMID 24549054, PMID 7772607, PMID 14702039, PMID 17974005

Pathway: De Novo Triacylglycerol Biosynthesis TG(8:0/a-25:0/i-18:0) (SMP0037511, PW038414)